Path2Models BMID000000141503: Dioxin degradation
Organism: Methanococcoides burtonii (strain DSM 6242)
1 reaction and 1 gene.
The model assigns no subsystems; reactions are grouped by the KEGG pathway of their KEGG reaction, so a group may be only a fragment of its pathway. Arrows are two-way because the pipeline did not curate directions.

reaction | equation | compartment | EC | gene rule | PMID
MNXR353_i: acetaldehyde:NAD+ oxidoreductase (CoA-acetylating) | H(+) + NADH(2-) + acetyl-CoA(4-) <=> CoA + acetaldehyde + NAD(+) | intracellular | 1.2.1.10 | MetaCyc_GHBZ_1975_MONOMER | -